One subsystem of EMBL GEMs Kluyvera cryocrescens NBRC 102467, a genome-scale metabolic model of Kluyvera cryocrescens NBRC 102467: 8 reactions and 2 genes.
The model file names no subsystems; reactions are grouped by the subsystem or pathway that their identifiers have in BiGG, VMH, KEGG or MetaCyc, so a group may be only a fragment of its pathway.

- H2O + NAD+ + Propanal => 2 H+ + NADH + Propionate (n-C3:0) in the cytosol. Aldehyde dehydrogenase  propanal  NAD, encoded by KCR01S_RS13580.
- H2O + NAD+ + Aminoacetaldehyde => Glycine + H+ + NADH in the cytosol. Aldehyde dehydrogenase  aminoacetaldehyde  NAD, encoded by KCR01S_RS13580.
- H2O + NAD+ + Hexanal => 2 H+ + Hexanoate (n-C6:0) + NADH in the cytosol. Aldehyde dehydrogenase  hexanal  NAD (EC 1.2.1.3, 1.2.1.36, 1.2.1.48), encoded by KCR01S_RS13580.
- H2O + Cellobiose => 2 D-Glucose in the extracellular space. Beta glucosidase  cellobiose (EC 3.2.1.21, 3.2.1.74), encoded by KCR01S_RS01560.
- H2O + Alpha Methyl D glucoside => D-Glucose + Methanol in the extracellular space. Beta glucosidase  methyl alpha D glucoside (EC 3.2.1.21), encoded by KCR01S_RS01560.
- H2O + Beta Methylglucoside => D-Glucose + Methanol in the extracellular space. Beta glucosidase (EC 3.2.1.21), encoded by KCR01S_RS01560.
- ATP + 2-Inosose => ADP + Dihydroxyacetone phosphate + 2 H+ + Malonate semialdehyde in the cytosol. Inositol catabolic reactions  lumped, no gene assigned.
- 2-Methylcitrate <=> Methylisocitrate in the cytosol. Methyl cis aconitase, no gene assigned.

Genes: KCR01S_RS13580, KCR01S_RS01560

Subsystem: Carbohydrates and related molecules